Triacylglycerol metabolism TG(10:0/12:0/26:0) (PW007747)

Organism: Saccharomyces cerevisiae S288C
Source: YMDB

Reactions of these enzymes among the pathway's metabolites
1. DG(10:0/26:0/0:0) + Cytidine triphosphate => PA(10:0/12:0) + Hydrogen Ion + CDP; enzyme: CTP-dependent diacylglycerol kinase 1 (DGK1)
2. PA(10:0/12:0) + Water => DG(10:0/26:0/0:0) + Phosphate; enzyme: Phosphatidic acid phosphohydrolase 1 (PAH1)
3. DG(10:0/26:0/0:0) + water => hydron + Palmitic acid + MG(12:0/0:0/0:0); enzyme: Lipase 3 (TGL3)
4. MG(12:0/0:0/0:0) + water => Palmitic acid + hydron + Glycerol; enzyme: Monoglyceride lipase (YJU3)

Proteins
Diacylglycerol O-acyltransferase 1 (DGA1, YOR245C, Q08650); Probable 1-acyl-sn-glycerol-3-phosphate acyltransferase (SLC1, YDL052C, P33333); Glycerol-3-phosphate O-acyltransferase 1 (GPT1, YBL011W, P32784); Glycerol-3-phosphate O-acyltransferase 2 (GPT2, YKR067W, P36148); Lysophospholipid acyltransferase (ALE1, YOR175C, Q08548); CTP-dependent diacylglycerol kinase 1 (DGK1, YOR311C, Q12382); Sterol esterase TGL1 (TGL1, YKL140W, P34163); Lipase 2 (TGL2, YDR058C, P54857); Lipase 3 (TGL3, YMR313C, P40308); Lipase 5 (TGL5, YOR081C, Q12043); Lipase 4 (TGL4, YKR089C, P36165); Monoglyceride lipase (YJU3, YKL094W, P28321); Phosphatidic acid phosphohydrolase 1 (PAH1, YMR165C, P32567); Lysophosphatidic acid:oleoyl-CoA acyltransferase 1 (LOA1, YPR139C, Q06508)

Metabolites
Coenzyme A; CDP; Palmitic acid; Glycerol 3-phosphate; Cytidine triphosphate; Glycerol; cerotic acid; hydron; water; phosphate; PA(16:0/16:1(9Z)); DG(10:0/26:0/0:0); LPA(10:0/0:0); MG(12:0/0:0/0:0); PA(10:0/12:0); TG(10:0/12:0/26:0)